Valine, leucine and isoleucine degradation in an organism or community that the file does not name
Subsystem of outputD (diCenzo-GC/Tn-Core), a genome-scale metabolic model of an organism or community that the file does not name. It holds 4 reactions and 2 genes.
The model file names no subsystems; reactions are grouped by the subsystem or pathway that their identifiers have in BiGG, VMH, KEGG or MetaCyc, so a group may be only a fragment of its pathway.

reaction | equation | compartment | EC | gene rule | PMID
rxn00806_c0: L-Leucine:2-oxoglutarate aminotransferase | 2-Oxoglutarate + L-Leucine <=> L-Glutamate + 4MOP | cytosol | 2.6.1.42, 2.6.1.6, 2.6.1.67 | smc00042 | -
rxn01575_c0: L-Isoleucine:2-oxoglutarate aminotransferase | 2-Oxoglutarate + L-Isoleucine <=> L-Glutamate + 3MOP | cytosol | 2.6.1.42 | smc00042 | -
rxn00903_c0: L-Valine:2-oxoglutarate aminotransferase | L-Valine + 2-Oxoglutarate <=> 3-Methyl-2-oxobutanoate + L-Glutamate | cytosol | 2.6.1.42, 2.6.1.6 | smc00042 | -
rxn02925b_c0: L-Alanine:3-oxopropanoate aminotransferase | L-Alanine + 3-Oxo-2-methylpropanoate <=> Pyruvate + 3-Aminoisobutanoate | cytosol | 2.6.1.18 | smc01534 | -

Genes: smc00042, smc01534